Path2Models BMID000000141096: Phenylalanine, tyrosine and tryptophan biosynthesis
Organism: Acinetobacter baumannii (strain AB0057)
35 reactions and 46 genes.
The model assigns no subsystems; reactions are grouped by the KEGG pathway of their KEGG reaction, so a group may be only a fragment of its pathway. Arrows are two-way because the pipeline did not curate directions.

- H2O + D-glyceraldehyde 3-phosphate + L-tryptophan zwitterion <-> L-serine + (1S,2R)-1-C-(indol-3-yl)glycerol 3-phosphate(2-) in the intracellular. L-serine hydro-lyase [adding 1-C-(indol-3-yl)glycerol 3-phosphate; L-tryptophan and glyceraldehyde-3-phosphate-forming] (EC 4.2.1.20), encoded by AB57_1921 or AB57_3373 or AB57_3379 or MetaCyc_GHQY_1920_MONOMER or MetaCyc_GHQY_3356_MONOMER or MetaCyc_GHQY_3361_MONOMER.
- indole + D-glyceraldehyde 3-phosphate <-> (1S,2R)-1-C-(indol-3-yl)glycerol 3-phosphate(2-) in the intracellular. (1S,2R)-1-C-(indol-3-yl)glycerol 3-phosphate D-glyceraldehyde-3-phosphate-lyase (EC 4.1.2.8, 4.2.1.20), encoded by AB57_3373 or MetaCyc_GHQY_1920_MONOMER or MetaCyc_GHQY_3356_MONOMER or MetaCyc_GHQY_3361_MONOMER.
- H(+) + 1-(2-carboxylatophenylamino)-1-deoxy-D-ribulose 5-phosphate(3-) <-> CO(2) + H2O + (1S,2R)-1-C-(indol-3-yl)glycerol 3-phosphate(2-) in the intracellular. 1-(2-Carboxyphenylamino)-1-deoxy-D-ribulose-5-phosphate carboxy-lyase(cyclizing) (EC 4.1.1.48), encoded by AB57_2790 or MetaCyc_GHQY_2781_MONOMER.
- H(+) + prephenate <-> CO(2) + H2O + keto-phenylpyruvate in the intracellular. prephenate hydro-lyase (decarboxylating; phenylpyruvate-forming) (EC 1.3.1.12, 4.2.1.51, 4.2.1.91), encoded by AB57_2631 or MetaCyc_GHQY_2621_MONOMER.
- H(+) + L-arogenate(1-) <-> CO(2) + H2O + L-phenylalanine in the intracellular. L-arogenate hydro-lyase (decarboxylating; L-phenylalanine-forming) (EC 4.2.1.51, 4.2.1.91), encoded by AB57_2631.
- prephenate + NAD(+) <-> NADH(2-) + CO(2) + 3-(4-hydroxyphenyl)pyruvate in the intracellular. Prephenate:NAD+ oxidoreductase(decarboxylating) (EC 1.3.1.12, 1.3.1.43, 1.3.1.52), encoded by AB57_2630.
- 2-oxoglutarate + L-tyrosine zwitterion <-> 3-(4-hydroxyphenyl)pyruvate + L-glutamate in the intracellular. L-tyrosine:2-oxoglutarate aminotransferase (EC 2.6.1.1, 2.6.1.5, 2.6.1.57, 2.6.1.9), encoded by AB57_2951 or AB57_0737 or AB57_0120.
- CO(2) + 3-(4-hydroxyphenyl)pyruvate + NADPH <-> NADP(+) + prephenate in the intracellular. Prephenate:NADP+ oxidoreductase(decarboxylating) (EC 1.3.1.13, 1.3.1.43), encoded by AB57_2630.
- H(+) + NADPH + 3-Dehydroshikimate <-> NADP(+) + shikimate in the intracellular. Shikimate:NADP+ 3-oxidoreductase (EC 1.1.1.25, 1.1.1.282), encoded by AB57_3561 or AB57_2214 or MetaCyc_GHQY_3553_MONOMER.
- CO(2) + NADPH + L-tyrosine zwitterion <-> NADP(+) + L-arogenate(1-) in the intracellular. L-arogenate:NADP+ oxidoreductase (EC 1.3.1.43, 1.3.1.78, 1.3.1.79), encoded by AB57_2630.
- oxaloacetate + L-arogenate(1-) <-> L-aspartate(1-) + prephenate in the intracellular. L-arogenate:2-oxoglutarate aminotransferase (EC 2.6.1.57, 2.6.1.78), encoded by AB57_0120.
- chorismate(2-) <-> prephenate in the intracellular. Chorismate pyruvatemutase (EC 5.4.99.5), encoded by AB57_2631 or MetaCyc_GHQY_654_MONOMER or MetaCyc_GHQY_2407_MONOMER or MetaCyc_GHQY_2621_MONOMER.
- 2-oxoglutarate + L-arogenate(1-) <-> prephenate + L-glutamate in the intracellular. L-arogenate:2-oxoglutarate aminotransferase (EC 2.6.1.79), encoded by MetaCyc_GHQY_2938_MONOMER.
- 2-oxoglutarate + L-phenylalanine <-> keto-phenylpyruvate + L-glutamate in the intracellular. L-Phenylalanine:2-oxoglutarate aminotransferase (EC 2.6.1.1, 2.6.1.24, 2.6.1.42, 2.6.1.5, 2.6.1.57, 2.6.1.58, 2.6.1.60, 2.6.1.7, 2.6.1.9), encoded by AB57_0120 or AB57_0737 or AB57_2951 or MetaCyc_GHQY_124_MONOMER or MetaCyc_GHQY_2938_MONOMER.
- H(+) + anthranilate + pyruvate + L-glutamate <-> chorismate(2-) + L-glutamine zwitterion in the intracellular. Chorismate pyruvate-lyase (amino-accepting) (EC 4.1.3.27), encoded by AB57_0361 or AB57_2786 or MetaCyc_GHQY_368_MONOMER.
- chorismate(2-) + phosphate <-> 5-O-(1-carboxylatovinyl)-3-phosphonatoshikimate in the intracellular. 5-O-(1-Carboxyvinyl)-3-phosphoshikimate phosphate-lyase (chorismate-forming) (EC 4.2.3.5), encoded by AB57_1923 or MetaCyc_GHQY_1922_MONOMER.
- 3-phosphoshikimate + phosphoenolpyruvate <-> 5-O-(1-carboxylatovinyl)-3-phosphonatoshikimate + phosphate in the intracellular. Phosphoenolpyruvate:3-phosphoshikimate 5-O-(1-carboxyvinyl)-transferase (EC 2.5.1.19), encoded by AB57_2630 or MetaCyc_GHQY_2620_MONOMER.
- H(+) + anthranilate + H2O + pyruvate <-> NH4(+) + chorismate(2-) in the intracellular. chorismate pyruvate-lyase (amino-accepting; anthranilate-forming) (EC 4.1.3.27), encoded by AB57_0361 or AB57_2786.
- H2O + NAD(+) + L-phenylalanine <-> H(+) + NADH(2-) + NH4(+) + keto-phenylpyruvate in the intracellular. L-phenylalanine:NAD+ oxidoreductase (deaminating) (EC 1.4.1.20, 1.4.1.9), encoded by AB57_0120 or AB57_0737 or AB57_2951.
- NADH(2-) + CO(2) + L-tyrosine zwitterion <-> L-arogenate(1-) + NAD(+) in the intracellular. L-arogenate:NAD+ oxidoreductase (EC 1.3.1.43, 1.3.1.79), encoded by AB57_2630 or MetaCyc_GHQY_2620_MONOMER.
- H(+) + NADH(2-) + 3-Dehydroshikimate <-> shikimate + NAD(+) in the intracellular. shikimate:NAD+ 3-oxidoreductase (EC 1.1.1.-, 1.1.1.25, 1.1.1.282), encoded by AB57_2214 or AB57_3561.
- H(+) + 3-phosphoshikimate + ADP <-> ATP + shikimate in the intracellular. ATP:shikimate 3-phosphotransferase (EC 2.7.1.71), encoded by AB57_3643 or MetaCyc_GHQY_602_MONOMER or MetaCyc_GHQY_3632_MONOMER.
- 3-Dehydroshikimate + pyrroloquinoline quinol(3-) <-> pyrroloquinoline quinone + shikimate in the intracellular. Shikimate:pyrroloquinoline-quinone 3-oxidoreductase (EC 1.1.5.8, 1.1.99.25), encoded by AB57_2214 or AB57_3561.
- (-)-quinate + pyrroloquinoline quinone <-> (-)-3-dehydroquinate + pyrroloquinoline quinol(3-) in the intracellular. Quinate:pyrroloquinoline-quinone 3-oxidoreductase (EC 1.1.5.8, 1.1.99.25), encoded by AB57_2214.
- H2O + 3-Dehydroshikimate <-> (-)-3-dehydroquinate in the intracellular. 3-Dehydroquinate hydro-lyase (EC 4.2.1.10), encoded by AB57_2217 or AB57_2358 or MetaCyc_GHQY_2214_MONOMER or MetaCyc_GHQY_2350_MONOMER.
- (-)-3-dehydroquinate + phosphate <-> 7-phospho-2-dehydro-3-deoxy-D-arabino-heptonate in the intracellular. 2-Dehydro-3-deoxy-D-arabino-heptonate 7-phosphate phosphate-lyase (cyclyzing) (EC 4.2.3.4, 4.6.1.3), encoded by AB57_3642 or MetaCyc_GHQY_3631_MONOMER.
- H2O + D-erythrose 4-phosphate(2-) + phosphoenolpyruvate <-> 7-phospho-2-dehydro-3-deoxy-D-arabino-heptonate + phosphate in the intracellular. Phosphoenolpyruvate:D-erythrose-4-phosphate C-(1-carboxyvinyl)transferase (phosphate hydrolysing, 2-carboxy-2-oxoethyl-forming) (EC 2.5.1.54, 4.1.2.15), encoded by AB57_1889 or AB57_2242 or MetaCyc_GHQY_1891_MONOMER or MetaCyc_GHQY_2238_MONOMER.
- H2O + dioxygen + L-phenylalanine <-> NH4(+) + keto-phenylpyruvate + hydrogen peroxide in the intracellular. L-Phenylalanine:oxygen oxidoreductase (deaminating) (EC 1.4.3.2), encoded by AB57_0120 or AB57_0737 or AB57_2951.
- H(+) + H2O + dioxygen + L-tyrosine zwitterion <-> H(+) + NH4(+) + 3-(4-hydroxyphenyl)pyruvate + hydrogen peroxide in the intracellular. L-Tyrosine:oxygen oxidoreductase (deaminating) (EC 1.4.3.2), encoded by AB57_0120 or AB57_0737 or AB57_2951.
- pyruvate + L-tyrosine zwitterion <-> 3-(4-hydroxyphenyl)pyruvate + L-alanine zwitterion in the intracellular. L-tyrosine:pyruvate aminotransferase (EC 2.6.1.58), encoded by AB57_0120 or AB57_0737 or AB57_2951.
- pyruvate + L-phenylalanine <-> keto-phenylpyruvate + L-alanine zwitterion in the intracellular. L-phenylalanine:pyruvate aminotransferase (EC 2.6.1.58), encoded by AB57_0120 or AB57_0737 or AB57_2951.
- H2O + L-tryptophan zwitterion <-> indole + L-serine in the intracellular. L-serine hydro-lyase (adding indole; L-tryptophan-forming) (EC 4.2.1.122, 4.2.1.20), encoded by AB57_1921 or AB57_3379 or AB57_3373 or MetaCyc_GHQY_1920_MONOMER or MetaCyc_GHQY_3356_MONOMER or MetaCyc_GHQY_3361_MONOMER.
- anthranilate + 5-phosphoribosyl diphosphate <-> diphosphate(3-) + N-(5-phosphonato-beta-D-ribosyl)anthranilate in the intracellular. N-(5-Phospho-D-ribosyl)anthranilate:pyrophosphate phosphoribosyl-transferase (EC 2.4.2.18), encoded by AB57_2789 or MetaCyc_GHQY_2780_MONOMER.
- N-(5-phosphonato-beta-D-ribosyl)anthranilate <-> 1-(2-carboxylatophenylamino)-1-deoxy-D-ribulose 5-phosphate(3-) in the intracellular. N-(5-Phospho-beta-D-ribosyl)anthranilate ketol-isomerase (EC 5.3.1.24), encoded by AB57_3380 or MetaCyc_GHQY_3362_MONOMER.
- 3-Dehydroshikimate <-> H2O + 3,4-dihydroxybenzoate in the intracellular. 3-dehydroshikimate hydro-lyase (EC 4.2.1.118), encoded by AB57_2216 or MetaCyc_GHQY_2213_MONOMER.